# Biosynthesis of amino acids - Lactococcus lactis subsp. cremoris NZ9000
KEGG pathway lln01230
Organism: Lactococcus lactis subsp. cremoris NZ9000 (Prokaryotes > Bacteria > Bacilli > Lactococcus)
Genes are placed on KEGG's reference pathway by orthology. The organism may not use every step.
Class: Pathway map

This map presents a modular architecture of the biosynthesis pathways of twenty amino acids, which may be viewed as consisting of the core part and its extensions. The core part is the KEGG module for conversion of three-carbon compounds from glyceraldehyde-3P to pyruvate, together with the pathways around serine and glycine. This KEGG module is the most conserved one in the KEGG MODULE database and is found in almost all the completely sequenced genomes. The extensions are the pathways containing the reaction modules RM001, RM033, RM032, and RM002 for biosynthesis of branched-chain amino acids (left) and basic amino acids (bottom), and the pathways for biosynthesis of histidine and aromatic amino acids (top right). It is interesting to note that the so-called essential amino acids that cannot be synthesized in human and other organisms generally appear in these extensions. Furthermore, the bottom extension of basic amino acids appears to be most divergent containing multiple pathways for lysine biosynthesis and multiple gene sets for arginine biosynthesis.

[Valine/isoleucine biosynthesis, pyruvate => valine / 2-oxobutanoate => isoleucine (module M00019, complete in this genome)]
(1) Pyruvate => (S)-2-Acetolactate. (S)-2-Acetolactate + CO2 <=> 2 Pyruvate (R00226, EC 2.2.1.6). Catalysed by acetolactate synthase I/II/III large subunit: LLNZ_06600, LLNZ_06770; acetolactate synthase I/III small subunit: ilvH (LLNZ_06595).
(2) (S)-2-Acetolactate <=> 3-Hydroxy-3-methyl-2-oxobutanoic acid (R05071, EC 1.1.1.86). Catalysed by ketol-acid reductoisomerase: LLNZ_06590.
(3) 3-Hydroxy-3-methyl-2-oxobutanoic acid => (R)-2,3-Dihydroxy-3-methylbutanoate. (R)-2,3-Dihydroxy-3-methylbutanoate + NADP+ <=> 3-Hydroxy-3-methyl-2-oxobutanoic acid + NADPH + H+ (R04440, EC 1.1.1.86). Catalysed by ketol-acid reductoisomerase: LLNZ_06590.
* Alternative to steps 2-3: (S)-2-Acetolactate => (R)-2,3-Dihydroxy-3-methylbutanoate. (R)-2,3-Dihydroxy-3-methylbutanoate + NADP+ <=> (S)-2-Acetolactate + NADPH + H+ (R04439, EC 1.1.1.86). Catalysed by ketol-acid reductoisomerase: LLNZ_06590.
(4) (R)-2,3-Dihydroxy-3-methylbutanoate => 3-Methyl-2-oxobutanoic acid. (R)-2,3-Dihydroxy-3-methylbutanoate <=> 3-Methyl-2-oxobutanoic acid + H2O (R04441, EC 4.2.1.9). Catalysed by dihydroxy-acid dehydratase: LLNZ_06605.
(5) 3-Methyl-2-oxobutanoic acid <=> L-Valine. L-Valine + 2-Oxoglutarate <=> 3-Methyl-2-oxobutanoic acid + L-Glutamate (R01214, EC 2.6.1.42). Catalysed by branched-chain amino acid aminotransferase: LLNZ_06080.
(6) New starting compound: 2-Oxobutanoate => (S)-2-Aceto-2-hydroxybutanoate. Pyruvate + 2-Oxobutanoate <=> (S)-2-Aceto-2-hydroxybutanoate + CO2 (R08648, EC 2.2.1.6). Catalysed by acetolactate synthase I/II/III large subunit: LLNZ_06600, LLNZ_06770; acetolactate synthase I/III small subunit: ilvH.
(7) (S)-2-Aceto-2-hydroxybutanoate <=> (R)-3-Hydroxy-3-methyl-2-oxopentanoate (R05069, EC 1.1.1.86). Catalysed by ketol-acid reductoisomerase: LLNZ_06590.
(8) (R)-3-Hydroxy-3-methyl-2-oxopentanoate => (R)-2,3-Dihydroxy-3-methylpentanoate. (R)-2,3-Dihydroxy-3-methylpentanoate + NADP+ <=> (R)-3-Hydroxy-3-methyl-2-oxopentanoate + NADPH + H+ (R05068, EC 1.1.1.86). Catalysed by ketol-acid reductoisomerase: LLNZ_06590.
(9) (R)-2,3-Dihydroxy-3-methylpentanoate => (S)-3-Methyl-2-oxopentanoic acid. (R)-2,3-Dihydroxy-3-methylpentanoate <=> (S)-3-Methyl-2-oxopentanoic acid + H2O (R05070, EC 4.2.1.9). Catalysed by dihydroxy-acid dehydratase: LLNZ_06605.
(10) (S)-3-Methyl-2-oxopentanoic acid <=> L-Isoleucine. L-Isoleucine + 2-Oxoglutarate <=> (S)-3-Methyl-2-oxopentanoic acid + L-Glutamate (R02199, EC 2.6.1.42). Catalysed by branched-chain amino acid aminotransferase: LLNZ_06080.

[Methionine biosynthesis, aspartate => homoserine => methionine (module M00017, complete in this genome)]
(1) L-Aspartate => 4-Phospho-L-aspartate. ATP + L-Aspartate <=> ADP + 4-Phospho-L-aspartate (R00480, EC 2.7.2.4). Catalysed by aspartate kinase: LLNZ_09370.
(2) 4-Phospho-L-aspartate => L-Aspartate 4-semialdehyde. L-Aspartate 4-semialdehyde + Orthophosphate + NADP+ <=> 4-Phospho-L-aspartate + NADPH + H+ (R02291, EC 1.2.1.11). Catalysed by aspartate-semialdehyde dehydrogenase: LLNZ_04480.
(3) L-Aspartate 4-semialdehyde => L-Homoserine. L-Homoserine + NAD+ <=> L-Aspartate 4-semialdehyde + NADH + H+ (R01773, EC 1.1.1.3). Catalysed by homoserine dehydrogenase: LLNZ_06890. Alternatively: L-Homoserine + NADP+ <=> L-Aspartate 4-semialdehyde + NADPH + H+ (R01775, EC 1.1.1.3). Catalysed by homoserine dehydrogenase: LLNZ_06890.
(4) L-Homoserine => O-Succinyl-L-homoserine. Succinyl-CoA + L-Homoserine <=> CoA + O-Succinyl-L-homoserine (R01777, EC 2.3.1.46). Catalysed by homoserine O-succinyltransferase/O-acetyltransferase: LLNZ_11265.
(5) O-Succinyl-L-homoserine => L-Cystathionine. O-Succinyl-L-homoserine + L-Cysteine <=> L-Cystathionine + Succinate (R03260, EC 2.5.1.48). Catalysed by cystathionine gamma-synthase: LLNZ_11260.
(6) From the product of step 3: L-Homoserine => O-Phospho-L-homoserine. ATP + L-Homoserine <=> ADP + O-Phospho-L-homoserine (R01771, EC 2.7.1.39). Catalysed by homoserine kinase: LLNZ_06885.
(7) O-Phospho-L-homoserine => L-Cystathionine. Reaction R13363. No gene is listed for this step.
(8) L-Cystathionine => L-Homocysteine. L-Cystathionine + H2O <=> L-Homocysteine + Ammonia + Pyruvate (R01286, EC 4.4.1.13). Catalysed by cysteine-S-conjugate beta-lyase: LLNZ_09165.
(9) L-Homocysteine => L-Methionine. 5-Methyltetrahydropteroyltri-L-glutamate + L-Homocysteine <=> Tetrahydropteroyltri-L-glutamate + L-Methionine (R04405, EC 2.1.1.14). Catalysed by 5-methyltetrahydropteroyltriglutamate--homocysteine methyltransferase: LLNZ_06310.

[Histidine biosynthesis, PRPP => histidine (module M00026, complete in this genome)]
(1) 5-Phospho-alpha-D-ribose 1-diphosphate => 1-(5-Phospho-D-ribosyl)-ATP. 1-(5-Phospho-D-ribosyl)-ATP + Diphosphate <=> ATP + 5-Phospho-alpha-D-ribose 1-diphosphate (R01071, EC 2.4.2.17). Catalysed by ATP phosphoribosyltransferase: hisG (LLNZ_06695); ATP phosphoribosyltransferase regulatory subunit: LLNZ_06705.
(2) 1-(5-Phospho-D-ribosyl)-ATP => Phosphoribosyl-AMP. 1-(5-Phospho-D-ribosyl)-ATP + H2O <=> Phosphoribosyl-AMP + Diphosphate (R04035, EC 3.6.1.31). Catalysed by phosphoribosyl-AMP cyclohydrolase / phosphoribosyl-ATP pyrophosphohydrolase: LLNZ_06660.
(3) Phosphoribosyl-AMP => 5-(5-Phospho-D-ribosylaminoformimino)-1-(5-phosphoribosyl)-imidazole-4-carboxamide. Phosphoribosyl-AMP + H2O <=> 5-(5-Phospho-D-ribosylaminoformimino)-1-(5-phosphoribosyl)-imidazole-4-carboxamide (R04037, EC 3.5.4.19). Catalysed by phosphoribosyl-AMP cyclohydrolase / phosphoribosyl-ATP pyrophosphohydrolase: LLNZ_06660.
(4) 5-(5-Phospho-D-ribosylaminoformimino)-1-(5-phosphoribosyl)-imidazole-4-carboxamide <=> N-(5'-Phospho-D-1'-ribulosylformimino)-5-amino-1-(5''-phospho-D-ribosyl)-4-imidazolecarboxamide (R04640, EC 5.3.1.16). Catalysed by phosphoribosylformimino-5-aminoimidazole carboxamide ribotide isomerase: LLNZ_06670.
(5) N-(5'-Phospho-D-1'-ribulosylformimino)-5-amino-1-(5''-phospho-D-ribosyl)-4-imidazolecarboxamide => D-erythro-1-(Imidazol-4-yl)glycerol 3-phosphate. N-(5'-Phospho-D-1'-ribulosylformimino)-5-amino-1-(5''-phospho-D-ribosyl)-4-imidazolecarboxamide + L-Glutamine <=> D-erythro-1-(Imidazol-4-yl)glycerol 3-phosphate + 1-(5'-Phosphoribosyl)-5-amino-4-imidazolecarboxamide + L-Glutamate (R04558, EC 4.3.2.10). Catalysed by imidazole glycerol-phosphate synthase subunit HisF: LLNZ_06665; imidazole glycerol-phosphate synthase subunit HisH: hisH (LLNZ_06675).
(6) D-erythro-1-(Imidazol-4-yl)glycerol 3-phosphate => 3-(Imidazol-4-yl)-2-oxopropyl phosphate. D-erythro-1-(Imidazol-4-yl)glycerol 3-phosphate <=> 3-(Imidazol-4-yl)-2-oxopropyl phosphate + H2O (R03457, EC 4.2.1.19). Catalysed by imidazoleglycerol-phosphate dehydratase: hisB (LLNZ_06685).
(7) 3-(Imidazol-4-yl)-2-oxopropyl phosphate => L-Histidinol phosphate. L-Histidinol phosphate + 2-Oxoglutarate <=> 3-(Imidazol-4-yl)-2-oxopropyl phosphate + L-Glutamate (R03243, EC 2.6.1.9). Catalysed by histidinol-phosphate aminotransferase: LLNZ_06710.
(8) L-Histidinol phosphate => L-Histidinol. L-Histidinol phosphate + H2O <=> L-Histidinol + Orthophosphate (R03013, EC 3.1.3.15). Catalysed by histidinol-phosphatase (PHP family): LLNZ_06655.
(9) L-Histidinol => L-Histidinal. L-Histidinol + NAD+ <=> L-Histidinal + NADH + H+ (R03012, EC 1.1.1.23). Catalysed by histidinol dehydrogenase: LLNZ_06690.
(10) L-Histidinal => L-Histidine. L-Histidinal + H2O + NAD+ <=> L-Histidine + NADH + H+ (R01163, EC 1.1.1.23). Catalysed by histidinol dehydrogenase: LLNZ_06690.

[Tryptophan biosynthesis, chorismate => tryptophan (module M00023, complete in this genome)]
(1) Chorismate => Anthranilate. Chorismate + Ammonia <=> Anthranilate + Pyruvate + H2O (R00985, EC 4.1.3.27). Catalysed by anthranilate synthase component I: LLNZ_05315; anthranilate synthase component II: LLNZ_05320. Alternatively: Chorismate + L-Glutamine <=> Anthranilate + Pyruvate + L-Glutamate (R00986, EC 4.1.3.27). Catalysed by anthranilate synthase component I: LLNZ_05315; anthranilate synthase component II: LLNZ_05320.
(2) Anthranilate => N-(5-Phospho-D-ribosyl)anthranilate. N-(5-Phospho-D-ribosyl)anthranilate + Diphosphate <=> Anthranilate + 5-Phospho-alpha-D-ribose 1-diphosphate (R01073, EC 2.4.2.18). Catalysed by anthranilate phosphoribosyltransferase: trpD (LLNZ_05325).
(3) N-(5-Phospho-D-ribosyl)anthranilate <=> 1-(2-Carboxyphenylamino)-1-deoxy-D-ribulose 5-phosphate (R03509, EC 5.3.1.24). Catalysed by phosphoribosylanthranilate isomerase: LLNZ_05360.
(4) 1-(2-Carboxyphenylamino)-1-deoxy-D-ribulose 5-phosphate => Indoleglycerol phosphate. 1-(2-Carboxyphenylamino)-1-deoxy-D-ribulose 5-phosphate <=> Indoleglycerol phosphate + CO2 + H2O (R03508, EC 4.1.1.48). Catalysed by indole-3-glycerol phosphate synthase: trpC (LLNZ_05355).
(5) Indoleglycerol phosphate => L-Tryptophan. L-Serine + Indoleglycerol phosphate <=> L-Tryptophan + D-Glyceraldehyde 3-phosphate + H2O (R02722, EC 4.2.1.20). Catalysed by tryptophan synthase alpha chain: trpA (LLNZ_05375); tryptophan synthase beta chain: LLNZ_05370.

[Ornithine biosynthesis, glutamate => ornithine (module M00028, complete in this genome)]
(1) L-Glutamate => N-Acetyl-L-glutamate. Acetyl-CoA + L-Glutamate <=> CoA + N-Acetyl-L-glutamate (R00259, EC 2.3.1.1). Catalysed by glutamate N-acetyltransferase / amino-acid N-acetyltransferase: argJ (LLNZ_09075).
(2) N-Acetyl-L-glutamate => N-Acetyl-L-glutamate 5-phosphate. ATP + N-Acetyl-L-glutamate <=> ADP + N-Acetyl-L-glutamate 5-phosphate (R02649, EC 2.7.2.8). Catalysed by acetylglutamate kinase: LLNZ_09065.
(3) N-Acetyl-L-glutamate 5-phosphate => N-Acetyl-L-glutamate 5-semialdehyde. N-Acetyl-L-glutamate 5-semialdehyde + Orthophosphate + NADP+ <=> N-Acetyl-L-glutamate 5-phosphate + NADPH + H+ (R03443, EC 1.2.1.38). Catalysed by N-acetyl-gamma-glutamyl-phosphate reductase: argC (LLNZ_09080).
(4) N-Acetyl-L-glutamate 5-semialdehyde => N-Acetylornithine. N-Acetylornithine + 2-Oxoglutarate <=> N-Acetyl-L-glutamate 5-semialdehyde + L-Glutamate (R02283, EC 2.6.1.11). Catalysed by acetylornithine/N-succinyldiaminopimelate aminotransferase: argD (LLNZ_09070).
(5) N-Acetylornithine => L-Ornithine. N-Acetylornithine + H2O <=> Acetate + L-Ornithine (R00669, EC 3.5.1.16). Catalysed by acetylornithine deacetylase: LLNZ_02765. Alternatively: N-Acetylornithine + L-Glutamate <=> L-Ornithine + N-Acetyl-L-glutamate (R02282, EC 2.3.1.35). Catalysed by glutamate N-acetyltransferase / amino-acid N-acetyltransferase: argJ.

[Glycolysis, core module involving three-carbon compounds (module M00002, complete in this genome)]
(1) Glycerone phosphate <=> D-Glyceraldehyde 3-phosphate. D-Glyceraldehyde 3-phosphate <=> Glycerone phosphate (R01015, EC 5.3.1.1). Catalysed by triosephosphate isomerase (TIM): tpiA (LLNZ_07340).
(2) D-Glyceraldehyde 3-phosphate <=> 3-Phospho-D-glyceroyl phosphate. D-Glyceraldehyde 3-phosphate + Orthophosphate + NAD+ <=> 3-Phospho-D-glyceroyl phosphate + NADH + H+ (R01061, EC 1.2.1.12). Catalysed by glyceraldehyde 3-phosphate dehydrogenase (phosphorylating): LLNZ_02740, LLNZ_13115.
(3) 3-Phospho-D-glyceroyl phosphate <=> 3-Phospho-D-glycerate. ATP + 3-Phospho-D-glycerate <=> ADP + 3-Phospho-D-glyceroyl phosphate (R01512, EC 2.7.2.3). Catalysed by phosphoglycerate kinase: pgk (LLNZ_01310).
(4) 3-Phospho-D-glycerate <=> 2-Phospho-D-glycerate. 2-Phospho-D-glycerate <=> 3-Phospho-D-glycerate (R01518, EC 5.4.2.11). Catalysed by 2,3-bisphosphoglycerate-dependent phosphoglycerate mutase: gpmA (LLNZ_01860), LLNZ_09755.
(5) 2-Phospho-D-glycerate <=> Phosphoenolpyruvate. 2-Phospho-D-glycerate <=> Phosphoenolpyruvate + H2O (R00658, EC 4.2.1.11). Catalysed by enolase 1/2/3: eno (LLNZ_03175).
(6) Phosphoenolpyruvate => Pyruvate. ATP + Pyruvate <=> ADP + Phosphoenolpyruvate (R00200, EC 2.7.1.40). Catalysed by pyruvate kinase: LLNZ_05785.

[Serine biosynthesis, glycerate-3P => serine (module M00020, complete in this genome)]
(1) 3-Phospho-D-glycerate <=> 3-Phosphonooxypyruvate. 3-Phospho-D-glycerate + NAD+ <=> 3-Phosphonooxypyruvate + NADH + H+ (R01513, EC 1.1.1.95). Catalysed by D-3-phosphoglycerate dehydrogenase / 2-oxoglutarate reductase: LLNZ_02905.
(2) 3-Phosphonooxypyruvate <=> O-Phospho-L-serine. O-Phospho-L-serine + 2-Oxoglutarate <=> 3-Phosphonooxypyruvate + L-Glutamate (R04173, EC 2.6.1.52). Catalysed by phosphoserine aminotransferase: LLNZ_02900.
(3) O-Phospho-L-serine => L-Serine. O-Phospho-L-serine + H2O <=> L-Serine + Orthophosphate (R00582, EC 3.1.3.3). Catalysed by phosphoserine phosphatase: LLNZ_02910.

[Citrate cycle, first carbon oxidation, oxaloacetate => 2-oxoglutarate (module M00010, complete in this genome)]
(1) Oxaloacetate + Acetyl-CoA => Citrate. Citrate + CoA <=> Acetyl-CoA + H2O + Oxaloacetate (R00351, EC 2.3.3.1). Catalysed by citrate synthase: LLNZ_03280.
(2) Citrate => Isocitrate. Citrate <=> cis-Aconitate + H2O (R01325, EC 4.2.1.3). Catalysed by aconitate hydratase: LLNZ_03285. Then: Isocitrate <=> cis-Aconitate + H2O (R01900, EC 4.2.1.3). Catalysed by aconitate hydratase: LLNZ_03285. Alternatively: Citrate <=> Isocitrate (R01324, EC 4.2.1.3). Catalysed by aconitate hydratase: LLNZ_03285.
(3) Isocitrate => 2-Oxoglutarate. Isocitrate + NADP+ <=> Oxalosuccinate + NADPH + H+ (R01899, EC 1.1.1.42). Catalysed by isocitrate dehydrogenase: LLNZ_03290. Then: Oxalosuccinate <=> 2-Oxoglutarate + CO2 (R00268, EC 1.1.1.42). Catalysed by isocitrate dehydrogenase: LLNZ_03290. Alternatively: Isocitrate + NADP+ <=> 2-Oxoglutarate + CO2 + NADPH + H+ (R00267, EC 1.1.1.42). Catalysed by isocitrate dehydrogenase: LLNZ_03290.

[Proline biosynthesis, glutamate => proline (module M00015, complete in this genome)]
(1) L-Glutamate => L-Glutamyl 5-phosphate. ATP + L-Glutamate <=> ADP + L-Glutamyl 5-phosphate (R00239, EC 2.7.2.11). Catalysed by glutamate 5-kinase: LLNZ_04555.
(2) L-Glutamyl 5-phosphate => L-Glutamate 5-semialdehyde. L-Glutamate 5-semialdehyde + Orthophosphate + NADP+ <=> L-Glutamyl 5-phosphate + NADPH + H+ (R03313, EC 1.2.1.41). Catalysed by glutamate-5-semialdehyde dehydrogenase: proA (LLNZ_04560).
(3) L-Glutamate 5-semialdehyde => (S)-1-Pyrroline-5-carboxylate. L-Glutamate 5-semialdehyde <=> (S)-1-Pyrroline-5-carboxylate + H2O (R03314). Non-enzymatic.
(4) (S)-1-Pyrroline-5-carboxylate => L-Proline. L-Proline + NADP+ <=> (S)-1-Pyrroline-5-carboxylate + NADPH + H+ (R01251, EC 1.5.1.2). Catalysed by pyrroline-5-carboxylate reductase: LLNZ_10685.

[Arginine biosynthesis, ornithine => arginine (module M00844, complete in this genome)]
(1) Carbamoyl phosphate + L-Ornithine => L-Citrulline. Carbamoyl phosphate + L-Ornithine <=> Orthophosphate + L-Citrulline (R01398, EC 2.1.3.3). Catalysed by ornithine carbamoyltransferase: LLNZ_09060, LLNZ_11940.
(2) L-Citrulline + L-Aspartate => N-(L-Arginino)succinate. ATP + L-Citrulline + L-Aspartate <=> AMP + Diphosphate + N-(L-Arginino)succinate (R01954, EC 6.3.4.5). Catalysed by argininosuccinate synthase: LLNZ_00730.
(3) N-(L-Arginino)succinate => L-Arginine + Fumarate. N-(L-Arginino)succinate <=> Fumarate + L-Arginine (R01086, EC 4.3.2.1). Catalysed by argininosuccinate lyase: LLNZ_00735.

[Cysteine biosynthesis, serine => cysteine (module M00021, complete in this genome)]
(1) L-Serine => O-Acetyl-L-serine. L-Serine + Acetyl-CoA <=> O-Acetyl-L-serine + CoA (R00586, EC 2.3.1.30). Catalysed by serine O-acetyltransferase: LLNZ_10520.
(2) O-Acetyl-L-serine + Hydrogen sulfide => L-Cysteine. O-Acetyl-L-serine + Hydrogen sulfide <=> L-Cysteine + Acetate (R00897, EC 2.5.1.47). Catalysed by cysteine synthase: LLNZ_02625, LLNZ_09160.

[Lysine biosynthesis, acetyl-DAP pathway, aspartate => lysine (module M00525, partly present)]
(1) L-Aspartate => 4-Phospho-L-aspartate. Reaction R00480 (LLNZ_09370), as in step 1 of module M00017.
(2) 4-Phospho-L-aspartate => L-Aspartate 4-semialdehyde. Reaction R02291 (LLNZ_04480), as in step 2 of module M00017.
(3) L-Aspartate 4-semialdehyde => (2S,4S)-4-Hydroxy-2,3,4,5-tetrahydrodipicolinate. L-Aspartate 4-semialdehyde + Pyruvate <=> (2S,4S)-4-Hydroxy-2,3,4,5-tetrahydrodipicolinate + H2O (R10147, EC 4.3.3.7). Catalysed by 4-hydroxy-tetrahydrodipicolinate synthase: LLNZ_04500.
(4) (2S,4S)-4-Hydroxy-2,3,4,5-tetrahydrodipicolinate => 2,3,4,5-Tetrahydrodipicolinate. 2,3,4,5-Tetrahydrodipicolinate + NAD+ + H2O <=> (2S,4S)-4-Hydroxy-2,3,4,5-tetrahydrodipicolinate + NADH + H+ (R04198, EC 1.17.1.8). Catalysed by 4-hydroxy-tetrahydrodipicolinate reductase: LLNZ_04835. Alternatively: 2,3,4,5-Tetrahydrodipicolinate + NADP+ + H2O <=> (2S,4S)-4-Hydroxy-2,3,4,5-tetrahydrodipicolinate + NADPH + H+ (R04199, EC 1.17.1.8). Catalysed by 4-hydroxy-tetrahydrodipicolinate reductase: LLNZ_04835.
(5) 2,3,4,5-Tetrahydrodipicolinate => N-Acetyl-L-2-amino-6-oxopimelate. Reaction R04364. No gene is listed for this step.
(6) N-Acetyl-L-2-amino-6-oxopimelate => N6-Acetyl-LL-2,6-diaminoheptanedioate. N6-Acetyl-LL-2,6-diaminoheptanedioate + 2-Oxoglutarate <=> N-Acetyl-L-2-amino-6-oxopimelate + L-Glutamate (R04467, EC 2.6.1.-). Catalysed by aminotransferase: LLNZ_00330.
(7) N6-Acetyl-LL-2,6-diaminoheptanedioate => LL-2,6-Diaminoheptanedioate. N6-Acetyl-LL-2,6-diaminoheptanedioate + H2O <=> Acetate + LL-2,6-Diaminoheptanedioate (R02733, EC 3.5.1.47). Catalysed by N-acetyldiaminopimelate deacetylase: LLNZ_01535.
(8) LL-2,6-Diaminoheptanedioate => meso-2,6-Diaminoheptanedioate. Reaction R02735. No gene is listed for this step.
(9) meso-2,6-Diaminoheptanedioate => L-Lysine. meso-2,6-Diaminoheptanedioate <=> L-Lysine + CO2 (R00451, EC 4.1.1.20). Catalysed by diaminopimelate decarboxylase: LLNZ_06100.

[Lysine biosynthesis, succinyl-DAP pathway, aspartate => lysine (module M00016, partly present)]
(1) L-Aspartate => 4-Phospho-L-aspartate. Reaction R00480 (LLNZ_09370), as in step 1 of module M00017.
(2) 4-Phospho-L-aspartate => L-Aspartate 4-semialdehyde. Reaction R02291 (LLNZ_04480), as in step 2 of module M00017.
(3) L-Aspartate 4-semialdehyde => (2S,4S)-4-Hydroxy-2,3,4,5-tetrahydrodipicolinate. Reaction R10147 (LLNZ_04500), as in step 3 of module M00525.
(4) (2S,4S)-4-Hydroxy-2,3,4,5-tetrahydrodipicolinate => 2,3,4,5-Tetrahydrodipicolinate. Reaction R04198 (LLNZ_04835), as in step 4 of module M00525. Alternatively: Reaction R04199 (LLNZ_04835), as in step 4 of module M00525.
(5) 2,3,4,5-Tetrahydrodipicolinate => N-Succinyl-2-L-amino-6-oxoheptanedioate. Succinyl-CoA + 2,3,4,5-Tetrahydrodipicolinate + H2O <=> CoA + N-Succinyl-2-L-amino-6-oxoheptanedioate (R04365, EC 2.3.1.117). Catalysed by 2,3,4,5-tetrahydropyridine-2,6-dicarboxylate N-succinyltransferase: LLNZ_01530.
(6) N-Succinyl-2-L-amino-6-oxoheptanedioate => N-Succinyl-LL-2,6-diaminoheptanedioate. N-Succinyl-LL-2,6-diaminoheptanedioate + 2-Oxoglutarate <=> N-Succinyl-2-L-amino-6-oxoheptanedioate + L-Glutamate (R04475, EC 2.6.1.17). Catalysed by acetylornithine/N-succinyldiaminopimelate aminotransferase: argD.
(7) N-Succinyl-LL-2,6-diaminoheptanedioate => LL-2,6-Diaminoheptanedioate. Reaction R02734. No gene is listed for this step.
(8) LL-2,6-Diaminoheptanedioate => meso-2,6-Diaminoheptanedioate. Reaction R02735. No gene is listed for this step.
(9) meso-2,6-Diaminoheptanedioate => L-Lysine. Reaction R00451 (LLNZ_06100), as in step 9 of module M00525.

[Shikimate pathway, phosphoenolpyruvate + erythrose-4P => chorismate (module M00022, partly present)]
(1) Phosphoenolpyruvate + D-Erythrose 4-phosphate => 2-Dehydro-3-deoxy-D-arabino-heptonate 7-phosphate. Phosphoenolpyruvate + D-Erythrose 4-phosphate + H2O <=> 2-Dehydro-3-deoxy-D-arabino-heptonate 7-phosphate + Orthophosphate (R01826, EC 2.5.1.54). Catalysed by 3-deoxy-7-phosphoheptulonate synthase: LLNZ_00635, LLNZ_06320.
(2) 2-Dehydro-3-deoxy-D-arabino-heptonate 7-phosphate => 3-Dehydroquinate. 2-Dehydro-3-deoxy-D-arabino-heptonate 7-phosphate <=> 3-Dehydroquinate + Orthophosphate (R03083, EC 4.2.3.4). Catalysed by 3-dehydroquinate synthase: aroB (LLNZ_09985).
(3) 3-Dehydroquinate => 3-Dehydroshikimate. 3-Dehydroquinate <=> 3-Dehydroshikimate + H2O (R03084, EC 4.2.1.10). Catalysed by 3-dehydroquinate dehydratase I: aroD (LLNZ_04055).
(4) 3-Dehydroshikimate => Shikimate. Reaction R02413. No gene is listed for this step.
(5) Shikimate => Shikimate 3-phosphate. ATP + Shikimate <=> ADP + Shikimate 3-phosphate (R02412, EC 2.7.1.71). Catalysed by shikimate kinase: LLNZ_09910.
(6) Shikimate 3-phosphate => 5-O-(1-Carboxyvinyl)-3-phosphoshikimate. Phosphoenolpyruvate + Shikimate 3-phosphate <=> Orthophosphate + 5-O-(1-Carboxyvinyl)-3-phosphoshikimate (R03460, EC 2.5.1.19). Catalysed by 3-phosphoshikimate 1-carboxyvinyltransferase: LLNZ_09915.
(7) 5-O-(1-Carboxyvinyl)-3-phosphoshikimate => Chorismate. 5-O-(1-Carboxyvinyl)-3-phosphoshikimate <=> Chorismate + Orthophosphate (R01714, EC 4.2.3.5). Catalysed by chorismate synthase: LLNZ_09965.

[Pentose phosphate pathway, non-oxidative phase, fructose-6P => ribose-5P (module M00007, partly present)]
(1) D-Fructose 6-phosphate + D-Glyceraldehyde 3-phosphate <=> D-Erythrose 4-phosphate + D-Xylulose 5-phosphate (R01067, EC 2.2.1.1). Catalysed by transketolase: LLNZ_04465.
(2) D-Erythrose 4-phosphate + D-Fructose 6-phosphate <=> Sedoheptulose 7-phosphate + D-Glyceraldehyde 3-phosphate. Reaction R08575. No gene is listed for this step.
(3) Sedoheptulose 7-phosphate + D-Glyceraldehyde 3-phosphate <=> D-Ribose 5-phosphate + D-Xylulose 5-phosphate (R01641, EC 2.2.1.1). Catalysed by transketolase: LLNZ_04465.
(4) D-Xylulose 5-phosphate <=> D-Ribulose 5-phosphate. D-Ribulose 5-phosphate <=> D-Xylulose 5-phosphate (R01529, EC 5.1.3.1). Catalysed by ribulose-phosphate 3-epimerase: LLNZ_04915, LLNZ_11305.
(5) D-Ribulose 5-phosphate <=> D-Ribose 5-phosphate. D-Ribose 5-phosphate <=> D-Ribulose 5-phosphate (R01056, EC 5.3.1.6). Catalysed by ribose 5-phosphate isomerase A: LLNZ_12970; ribose 5-phosphate isomerase B: LLNZ_04920.

[Phenylalanine biosynthesis, chorismate => phenylpyruvate => phenylalanine (module M00024, partly present)]
(1) Chorismate <=> Prephenate (R01715, EC 5.4.99.5). Catalysed by chorismate mutase: LLNZ_12820.
(2) Prephenate => Phenylpyruvate. Prephenate <=> Phenylpyruvate + H2O + CO2 (R01373, EC 4.2.1.51). Catalysed by prephenate dehydratase: LLNZ_09905.
(3) Phenylpyruvate => L-Phenylalanine. L-Phenylalanine + 2-Oxoglutarate <=> Phenylpyruvate + L-Glutamate (R00694, EC 2.6.1.9). Catalysed by histidinol-phosphate aminotransferase: LLNZ_06710.

[Tyrosine biosynthesis, chorismate => HPP => tyrosine (module M00025, partly present)]
(1) Chorismate => Prephenate. Reaction R01715 (LLNZ_12820), as in step 1 of module M00024.
(2) Prephenate => 3-(4-Hydroxyphenyl)pyruvate. Prephenate + NAD+ <=> 3-(4-Hydroxyphenyl)pyruvate + CO2 + NADH + H+ (R01728, EC 1.3.1.12). Catalysed by prephenate dehydrogenase: LLNZ_09920.
(3) 3-(4-Hydroxyphenyl)pyruvate => L-Tyrosine. L-Tyrosine + 2-Oxoglutarate <=> 3-(4-Hydroxyphenyl)pyruvate + L-Glutamate (R00734, EC 2.6.1.9). Catalysed by histidinol-phosphate aminotransferase: LLNZ_06710.

[Cysteine biosynthesis, methionine => cysteine (module M00609, partly present)]
(1) L-Methionine => S-Adenosyl-L-methionine. Orthophosphate + Diphosphate + S-Adenosyl-L-methionine <=> ATP + L-Methionine + H2O (R00177, EC 2.5.1.6). Catalysed by S-adenosylmethionine synthetase: LLNZ_11140.
(2) S-Adenosyl-L-methionine => S-Adenosyl-L-homocysteine. Reaction R10404. No gene is listed for this step.
(3) S-Adenosyl-L-homocysteine => S-Ribosyl-L-homocysteine. S-Adenosyl-L-homocysteine + H2O <=> S-Ribosyl-L-homocysteine + Adenine (R00194, EC 3.2.2.9). Catalysed by adenosylhomocysteine nucleosidase: LLNZ_10665.
(4) S-Ribosyl-L-homocysteine => L-Homocysteine. S-Ribosyl-L-homocysteine <=> (S)-4,5-Dihydroxypentane-2,3-dione + L-Homocysteine (R01291, EC 4.4.1.21). Catalysed by S-ribosylhomocysteine lyase: LLNZ_01430.
(5) L-Homocysteine => L-Cystathionine. Reaction R10305. No gene is listed for this step.
(6) L-Cystathionine => L-Cysteine. Reaction R01001. No gene is listed for this step.

[Formaldehyde assimilation, ribulose monophosphate pathway (module M00345, partly present)]
(1) D-Ribulose 5-phosphate + Formaldehyde <=> D-arabino-Hex-3-ulose 6-phosphate. Reaction R05338. No gene is listed for this step.
(2) D-arabino-Hex-3-ulose 6-phosphate <=> D-Fructose 6-phosphate. Reaction R05339. No gene is listed for this step.
(3) D-Fructose 6-phosphate <=> D-Fructose 1,6-bisphosphate. ATP + D-Fructose 6-phosphate <=> ADP + D-Fructose 1,6-bisphosphate (R00756, EC 2.7.1.11). Catalysed by 6-phosphofructokinase 1: LLNZ_05780.
(4) D-Fructose 1,6-bisphosphate <=> D-Glyceraldehyde 3-phosphate. D-Fructose 1,6-bisphosphate <=> Glycerone phosphate + D-Glyceraldehyde 3-phosphate (R01068, EC 4.1.2.13). Catalysed by fructose-bisphosphate aldolase, class II: LLNZ_11185.

[Further reactions]
* N-Acetyl-L-citrulline => L-Citrulline. N-Acetyl-L-citrulline + H2O <=> Acetate + L-Citrulline (R09107, EC 3.5.1.16). Catalysed by acetylornithine deacetylase: LLNZ_02765.
* L-Threonine => 2-Oxobutanoate. L-Threonine <=> 2-Oxobutanoate + Ammonia (R00996, EC 4.3.1.19). Catalysed by threonine dehydratase: LLNZ_06585.
* O-Phospho-L-homoserine => L-Threonine. O-Phospho-L-homoserine + H2O <=> L-Threonine + Orthophosphate (R01466, EC 4.2.3.1). Catalysed by threonine synthase: LLNZ_12330.
* (R)-2-Methylmalate => 2-Methylmaleate. (R)-2-Methylmalate <=> 2-Methylmaleate + H2O (R03896, EC 4.2.1.35). Catalysed by 3-isopropylmalate/(R)-2-methylmalate dehydratase large subunit: LLNZ_06625; 3-isopropylmalate/(R)-2-methylmalate dehydratase small subunit: leuD (LLNZ_06615).
* 2-Methylmaleate => D-erythro-3-Methylmalate. 2-Methylmaleate + H2O <=> D-erythro-3-Methylmalate (R03898, EC 4.2.1.35). Catalysed by 3-isopropylmalate/(R)-2-methylmalate dehydratase large subunit: LLNZ_06625; 3-isopropylmalate/(R)-2-methylmalate dehydratase small subunit: leuD.
* L-Arogenate => L-Phenylalanine. L-Arogenate <=> L-Phenylalanine + H2O + CO2 (R00691, EC 4.2.1.51). Catalysed by prephenate dehydratase: LLNZ_09905.
* D-Ribose 5-phosphate => 5-Phospho-alpha-D-ribose 1-diphosphate. ATP + D-Ribose 5-phosphate <=> AMP + 5-Phospho-alpha-D-ribose 1-diphosphate (R01049, EC 2.7.6.1). Catalysed by ribose-phosphate pyrophosphokinase: LLNZ_09005, LLNZ_10540.
* Pyruvate => Oxaloacetate. ATP + Pyruvate + HCO3- <=> ADP + Orthophosphate + Oxaloacetate (R00344, EC 6.4.1.1). Catalysed by pyruvate carboxylase: LLNZ_03275.
* alpha-Isopropylmalate => (2R,3S)-3-Isopropylmalate. (2R,3S)-3-Isopropylmalate <=> alpha-Isopropylmalate (R10170, EC 4.2.1.33). Catalysed by 3-isopropylmalate/(R)-2-methylmalate dehydratase large subunit: LLNZ_06625; 3-isopropylmalate/(R)-2-methylmalate dehydratase small subunit: leuD.
* L-Aspartate => L-Asparagine. ATP + L-Aspartate + L-Glutamine + H2O <=> AMP + Diphosphate + L-Asparagine + L-Glutamate (R00578, EC 6.3.5.4). Catalysed by asparagine synthase (glutamine-hydrolysing): asnB (LLNZ_01945), LLNZ_12945.
* L-Glutamate => L-Glutamine. ATP + L-Glutamate + Ammonia <=> ADP + Orthophosphate + L-Glutamine (R00253, EC 6.3.1.2). Catalysed by glutamine synthetase: LLNZ_12835.
* L-Glutamine => L-Glutamate. 2 L-Glutamate + NADP+ <=> L-Glutamine + 2-Oxoglutarate + NADPH + H+ (R00114, EC 1.4.1.13). Catalysed by glutamate synthase (NADPH) large chain: LLNZ_06090; glutamate synthase (NADPH) small chain: gltD (LLNZ_06095).
* Glycine <=> L-Serine. 5,10-Methylenetetrahydrofolate + Glycine + H2O <=> Tetrahydrofolate + L-Serine (R00945, EC 2.1.2.1). Catalysed by glycine hydroxymethyltransferase: glyA (LLNZ_02890).
* L-Serine => Pyruvate. L-Serine <=> Pyruvate + Ammonia (R00220, EC 4.3.1.17, 4.3.1.19). Catalysed by L-serine dehydratase: LLNZ_08945, LLNZ_08950; threonine dehydratase: LLNZ_06585.
* 2-Oxoglutarate <=> L-Glutamate. L-Alanine + 2-Oxoglutarate <=> Pyruvate + L-Glutamate (R00258, EC 2.6.1.2). Catalysed by alanine-synthesizing transaminase: LLNZ_00905.
* (S)-1-Pyrroline-5-carboxylate => L-Proline. L-Proline + NAD+ <=> (S)-1-Pyrroline-5-carboxylate + NADH + H+ (R01248, EC 1.5.1.2). Catalysed by pyrroline-5-carboxylate reductase: LLNZ_10685.
* O-Phospho-L-serine => L-Cysteine. O-Phospho-L-serine + Hydrogen sulfide <=> L-Cysteine + Orthophosphate (R07274, EC 2.5.1.47). Catalysed by cysteine synthase: LLNZ_02625, LLNZ_09160.
* L-Histidinol => L-Histidine. L-Histidinol + 2 NAD+ + H2O <=> L-Histidine + 2 NADH + 2 H+ (R01158, EC 1.1.1.23). Catalysed by histidinol dehydrogenase: LLNZ_06690.
* L-Leucine <=> 4-Methyl-2-oxopentanoate. L-Leucine + 2-Oxoglutarate <=> 4-Methyl-2-oxopentanoate + L-Glutamate (R01090, EC 2.6.1.42). Catalysed by branched-chain amino acid aminotransferase: LLNZ_06080.

[Modules complete in this genome]
* Valine/isoleucine biosynthesis, pyruvate => valine / 2-oxobutanoate => isoleucine (M00019)
* Serine biosynthesis, glycerate-3P => serine (M00020)
* Cysteine biosynthesis, serine => cysteine (M00021)
* Tryptophan biosynthesis, chorismate => tryptophan (M00023)
* Histidine biosynthesis, PRPP => histidine (M00026)
* Ornithine biosynthesis, glutamate => ornithine (M00028)
* Citrate cycle, first carbon oxidation, oxaloacetate => 2-oxoglutarate (M00010)
* Glycolysis, core module involving three-carbon compounds (M00002)
* PRPP biosynthesis, ribose-5P => PRPP (M00005)
* Proline biosynthesis, glutamate => proline (M00015)
* Methionine biosynthesis, aspartate => homoserine => methionine (M00017)
* Threonine biosynthesis, aspartate => homoserine => threonine (M00018)
* Isoleucine biosynthesis, threonine => 2-oxobutanoate => isoleucine (M00570)
* Arginine biosynthesis, ornithine => arginine (M00844)
